# Metabolic pathways - Mytilus californianus (California mussel) (part 2 of 10)
KEGG pathway mcaf01100
Organism: Mytilus californianus (California mussel) (Eukaryotes > Animals > other Protostomes > Mollusks)
Derived from the reference map by orthology, which does not show that the pathway is active here.

De novo purine biosynthesis, PRPP + glutamine => IMP (module M00048, complete in this genome)
Step 10: 1-(5'-Phosphoribosyl)-5-amino-4-imidazolecarboxamide <=> 1-(5'-Phosphoribosyl)-5-formamido-4-imidazolecarboxamide. 10-Formyltetrahydrofolate + 1-(5'-Phosphoribosyl)-5-amino-4-imidazolecarboxamide <=> Tetrahydrofolate + 1-(5'-Phosphoribosyl)-5-formamido-4-imidazolecarboxamide (R04560, EC 2.1.2.3). Catalysed by phosphoribosylaminoimidazolecarboxamide formyltransferase / IMP cyclohydrolase: 127728203.
Step 11: 1-(5'-Phosphoribosyl)-5-formamido-4-imidazolecarboxamide <=> IMP. IMP + H2O <=> 1-(5'-Phosphoribosyl)-5-formamido-4-imidazolecarboxamide (R01127, EC 3.5.4.10). Catalysed by phosphoribosylaminoimidazolecarboxamide formyltransferase / IMP cyclohydrolase: 127728203.

Lysine degradation, lysine => saccharopine => acetoacetyl-CoA (module M00032, complete in this genome)
Step 1: L-Lysine <=> N6-(L-1,3-Dicarboxypropyl)-L-lysine. N6-(L-1,3-Dicarboxypropyl)-L-lysine + NADP+ + H2O <=> L-Lysine + 2-Oxoglutarate + NADPH + H+ (R00716, EC 1.5.1.8). Catalysed by alpha-aminoadipic semialdehyde synthase: 127705507.
Step 2: N6-(L-1,3-Dicarboxypropyl)-L-lysine <=> L-2-Aminoadipate 6-semialdehyde. N6-(L-1,3-Dicarboxypropyl)-L-lysine + NAD+ + H2O <=> L-Glutamate + L-2-Aminoadipate 6-semialdehyde + NADH + H+ (R02313, EC 1.5.1.9). Catalysed by alpha-aminoadipic semialdehyde synthase: 127705507.
Step 3: L-2-Aminoadipate 6-semialdehyde <=> L-2-Aminoadipate. L-2-Aminoadipate 6-semialdehyde + NAD+ + H2O <=> L-2-Aminoadipate + NADH + H+ (R03102, EC 1.2.1.31). Catalysed by aldehyde dehydrogenase family 7 member A1: 127735160. Alternatively: L-2-Aminoadipate 6-semialdehyde + NADP+ + H2O <=> L-2-Aminoadipate + NADPH + H+ (R03103, EC 1.2.1.31). Catalysed by aldehyde dehydrogenase family 7 member A1: 127735160.
Step 4: L-2-Aminoadipate <=> 2-Oxoadipate. L-2-Aminoadipate + 2-Oxoglutarate <=> 2-Oxoadipate + L-Glutamate (R01939, EC 2.6.1.39). Catalysed by kynurenine/2-aminoadipate aminotransferase: 127699615, 127738265.
Step 5: 2-Oxoadipate + Enzyme N6-(lipoyl)lysine => [Dihydrolipoyllysine-residue succinyltransferase] S-glutaryldihydrolipoyllysine. 2-Oxoadipate + Enzyme N6-(lipoyl)lysine <=> [Dihydrolipoyllysine-residue succinyltransferase] S-glutaryldihydrolipoyllysine + CO2 (R01940, EC 1.2.4.-). Catalysed by 2-oxoadipate dehydrogenase E1 component: 127699108. Alternatively: 2-Oxoadipate + Thiamin diphosphate <=> 4-Carboxy-1-hydroxybutyryl-ThPP + CO2 (R13166, EC 1.2.4.-). Catalysed by 2-oxoadipate dehydrogenase E1 component: 127699108. Then: 4-Carboxy-1-hydroxybutyryl-ThPP + Enzyme N6-(lipoyl)lysine <=> [Dihydrolipoyllysine-residue succinyltransferase] S-glutaryldihydrolipoyllysine + Thiamin diphosphate (R13167, EC 1.2.4.-). Catalysed by 2-oxoadipate dehydrogenase E1 component: 127699108.
Step 6: [Dihydrolipoyllysine-residue succinyltransferase] S-glutaryldihydrolipoyllysine => Glutaryl-CoA. Glutaryl-CoA + Enzyme N6-(dihydrolipoyl)lysine <=> CoA + [Dihydrolipoyllysine-residue succinyltransferase] S-glutaryldihydrolipoyllysine (R02571, EC 2.3.1.61). Catalysed by 2-oxoglutarate dehydrogenase E2 component (dihydrolipoamide succinyltransferase): 127698607.
Alternative to steps 5-6: 2-Oxoadipate <=> Glutaryl-CoA. 2-Oxoadipate + CoA + NAD+ <=> Glutaryl-CoA + CO2 + NADH + H+ (R01933, EC 1.2.1.-). Catalysed by dihydrolipoyl dehydrogenase: 127702260; 2-oxoglutarate dehydrogenase E2 component (dihydrolipoamide succinyltransferase): 127698607; 2-oxoadipate dehydrogenase E1 component: 127699108.
Step 7: New starting compound: Enzyme N6-(dihydrolipoyl)lysine <=> Enzyme N6-(lipoyl)lysine. Enzyme N6-(dihydrolipoyl)lysine + NAD+ <=> Enzyme N6-(lipoyl)lysine + NADH + H+ (R07618, EC 1.8.1.4). Catalysed by dihydrolipoyl dehydrogenase: 127702260.
Step 8: From the product of step 6: Glutaryl-CoA <=> Crotonoyl-CoA. Glutaryl-CoA + Electron-transferring flavoprotein <=> Crotonoyl-CoA + Reduced electron-transferring flavoprotein + CO2 (R02488, EC 1.3.8.6). Catalysed by glutaryl-CoA dehydrogenase: 127727165.
Step 9: Crotonoyl-CoA <=> (S)-3-Hydroxybutanoyl-CoA. Reaction R03026 (127708716, 127730470, 127698759), as in step 26 of module M00087.
Step 10: (S)-3-Hydroxybutanoyl-CoA <=> Acetoacetyl-CoA. Reaction R01975 (127708881, 127730470), as in step 27 of module M00087.

Leucine degradation, leucine => acetoacetate + acetyl-CoA (module M00036, complete in this genome)
Step 1: L-Leucine <=> 4-Methyl-2-oxopentanoate. L-Leucine + 2-Oxoglutarate <=> 4-Methyl-2-oxopentanoate + L-Glutamate (R01090, EC 2.6.1.42). Catalysed by branched-chain amino acid aminotransferase: 127707003.
Step 2: 4-Methyl-2-oxopentanoate + Enzyme N6-(lipoyl)lysine => [Dihydrolipoyllysine-residue (2-methylpropanoyl)transferase] S-(3-methylbutanoyl)dihydrolipoyllysine. 4-Methyl-2-oxopentanoate + Thiamin diphosphate <=> 3-Methyl-1-hydroxybutyl-ThPP + CO2 (R07601, EC 1.2.4.4). Catalysed by 2-oxoisovalerate dehydrogenase E1 component subunit alpha: 127698344; 2-oxoisovalerate dehydrogenase E1 component subunit beta: 127726678. Then: 3-Methyl-1-hydroxybutyl-ThPP + Enzyme N6-(lipoyl)lysine <=> [Dihydrolipoyllysine-residue (2-methylpropanoyl)transferase] S-(3-methylbutanoyl)dihydrolipoyllysine + Thiamin diphosphate (R07602, EC 1.2.4.4). Catalysed by 2-oxoisovalerate dehydrogenase E1 component subunit alpha: 127698344; 2-oxoisovalerate dehydrogenase E1 component subunit beta: 127726678.
Step 3: [Dihydrolipoyllysine-residue (2-methylpropanoyl)transferase] S-(3-methylbutanoyl)dihydrolipoyllysine <=> 3-Methylbutanoyl-CoA + Enzyme N6-(dihydrolipoyl)lysine. 3-Methylbutanoyl-CoA + Enzyme N6-(dihydrolipoyl)lysine <=> CoA + [Dihydrolipoyllysine-residue (2-methylpropanoyl)transferase] S-(3-methylbutanoyl)dihydrolipoyllysine (R04097, EC 2.3.1.168). Catalysed by 2-oxoisovalerate dehydrogenase E2 component (dihydrolipoyl transacylase): 127699411.
Step 4: Enzyme N6-(dihydrolipoyl)lysine <=> Enzyme N6-(lipoyl)lysine. Reaction R07618 (127702260), as in step 7 of module M00032.
Step 5: From the product of step 3: 3-Methylbutanoyl-CoA <=> 3-Methylcrotonyl-CoA. 3-Methylbutanoyl-CoA + FAD <=> 3-Methylcrotonyl-CoA + FADH2 (R04095, EC 1.3.8.4, 1.3.8.7). Catalysed by acyl-CoA dehydrogenase: 127727866; isovaleryl-CoA dehydrogenase: 127709211.
Step 6: 3-Methylcrotonyl-CoA <=> 3-Methylglutaconyl-CoA. ATP + 3-Methylcrotonyl-CoA + HCO3- <=> ADP + Orthophosphate + 3-Methylglutaconyl-CoA (R04138, EC 6.4.1.4). Catalysed by 3-methylcrotonyl-CoA carboxylase alpha subunit: 127712750; 3-methylcrotonyl-CoA carboxylase beta subunit: 127721709, 127733100.
Step 7: 3-Methylglutaconyl-CoA <=> (S)-3-Hydroxy-3-methylglutaryl-CoA. (S)-3-Hydroxy-3-methylglutaryl-CoA <=> 3-Methylglutaconyl-CoA + H2O (R02085, EC 4.2.1.18). Catalysed by methylglutaconyl-CoA hydratase: 127710454.
Step 8: (S)-3-Hydroxy-3-methylglutaryl-CoA <=> Acetoacetate. (S)-3-Hydroxy-3-methylglutaryl-CoA <=> Acetyl-CoA + Acetoacetate (R01360, EC 4.1.3.4). Catalysed by hydroxymethylglutaryl-CoA lyase: 127726030.

Gluconeogenesis, oxaloacetate => fructose-6P (module M00003, complete in this genome)
Step 1: Oxaloacetate <=> Phosphoenolpyruvate. GTP + Oxaloacetate <=> GDP + Phosphoenolpyruvate + CO2 (R00431, EC 4.1.1.32). Catalysed by phosphoenolpyruvate carboxykinase (GTP): 127702344, 127702961. Alternatively: ITP + Oxaloacetate <=> IDP + Phosphoenolpyruvate + CO2 (R00726, EC 4.1.1.32). Catalysed by phosphoenolpyruvate carboxykinase (GTP): 127702344, 127702961.
Step 2: Phosphoenolpyruvate <=> 2-Phospho-D-glycerate. 2-Phospho-D-glycerate <=> Phosphoenolpyruvate + H2O (R00658, EC 4.2.1.11). Catalysed by enolase 1/2/3: 127719368; enolase 4: 127735680.
Step 3: 2-Phospho-D-glycerate <=> 3-Phospho-D-glycerate (R01518, EC 5.4.2.11). Catalysed by 2,3-bisphosphoglycerate-dependent phosphoglycerate mutase: 127735324.
Step 4: 3-Phospho-D-glycerate <=> 3-Phospho-D-glyceroyl phosphate. ATP + 3-Phospho-D-glycerate <=> ADP + 3-Phospho-D-glyceroyl phosphate (R01512, EC 2.7.2.3). Catalysed by phosphoglycerate kinase: 127716659.
Step 5: 3-Phospho-D-glyceroyl phosphate <=> D-Glyceraldehyde 3-phosphate. D-Glyceraldehyde 3-phosphate + Orthophosphate + NAD+ <=> 3-Phospho-D-glyceroyl phosphate + NADH + H+ (R01061, EC 1.2.1.12). Catalysed by glyceraldehyde 3-phosphate dehydrogenase (phosphorylating): 127719636.
Step 6: D-Glyceraldehyde 3-phosphate <=> Glycerone phosphate (R01015, EC 5.3.1.1). Catalysed by triosephosphate isomerase (TIM): 127720651.
Step 7: Glycerone phosphate + D-Glyceraldehyde 3-phosphate <=> D-Fructose 1,6-bisphosphate. D-Fructose 1,6-bisphosphate <=> Glycerone phosphate + D-Glyceraldehyde 3-phosphate (R01068, EC 4.1.2.13). Catalysed by fructose-bisphosphate aldolase, class I: 127712554, 127712731.
Step 8: D-Fructose 1,6-bisphosphate <=> D-Fructose 6-phosphate. D-Fructose 1,6-bisphosphate + H2O <=> D-Fructose 6-phosphate + Orthophosphate (R00762, EC 3.1.3.11). Catalysed by fructose-1,6-bisphosphatase I: 127734462.

Adenine ribonucleotide degradation, AMP => Urate (module M00958, complete in this genome)
Step 1: AMP <=> IMP. AMP + H2O <=> IMP + Ammonia (R00181, EC 3.5.4.6). Catalysed by AMP deaminase: 127701458.
Step 2: IMP <=> Inosine. IMP + H2O <=> Inosine + Orthophosphate (R01126, EC 3.1.3.5). Catalysed by 5'-nucleotidase: 127703100, 127709193, 127733300, 127734981; 5'-nucleotidase: 127725779, 127725963.
Step 3: From the substrate of step 1: AMP <=> Adenosine. AMP + H2O <=> Adenosine + Orthophosphate (R00183, EC 3.1.3.5). Catalysed by 5'-nucleotidase: 127703100, 127709193, 127733300, 127734981; 5'-nucleotidase: 127725779, 127725963.
Step 4: Adenosine <=> Inosine. Adenosine + H2O <=> Inosine + Ammonia (R01560, EC 3.5.4.4). Catalysed by adenosine deaminase CECR1: 127700069.
Step 5: Inosine <=> Hypoxanthine. Inosine + Orthophosphate <=> Hypoxanthine + alpha-D-Ribose 1-phosphate (R01863, EC 2.4.2.1). Catalysed by purine-nucleoside phosphorylase: 127701081, 127738610.
Step 6: Hypoxanthine <=> Xanthine. Hypoxanthine + NAD+ + H2O <=> Xanthine + NADH + H+ (R01768, EC 1.17.1.4). Catalysed by xanthine dehydrogenase/oxidase: 127699183, 127699208, 127729338. Alternatively: Hypoxanthine + Oxygen + H2O <=> Xanthine + Hydrogen peroxide (R01769, EC 1.17.3.2). Catalysed by xanthine dehydrogenase/oxidase: 127699183, 127699208, 127729338.
Step 7: Xanthine <=> Urate. Xanthine + NAD+ + H2O <=> Urate + NADH + H+ (R02103, EC 1.17.1.4). Catalysed by xanthine dehydrogenase/oxidase: 127699183, 127699208, 127729338. Alternatively: Xanthine + H2O + Oxygen <=> Urate + Hydrogen peroxide (R02107, EC 1.17.3.2). Catalysed by xanthine dehydrogenase/oxidase: 127699183, 127699208, 127729338.

Deoxyribonucleotide biosynthesis, ADP/GDP/CDP/UDP => dATP/dGTP/dCTP/dUTP (module M00053, complete in this genome)
Step 1: ADP <=> dADP. dADP + Thioredoxin disulfide + H2O <=> Thioredoxin + ADP (R02017, EC 1.17.4.1). Catalysed by ribonucleoside-diphosphate reductase subunit M1: 127716728; ribonucleoside-diphosphate reductase subunit M2: 127712336.
Step 2: dADP <=> dATP. ATP + dADP <=> ADP + dATP (R01137, EC 2.7.4.6). Catalysed by nucleoside-diphosphate kinase: 127726221, 127737942, 127738619; adenylate/nucleoside-diphosphate kinase: 127725428.
Step 3: New starting compound: GDP <=> dGDP. dGDP + Thioredoxin disulfide + H2O <=> GDP + Thioredoxin (R02019, EC 1.17.4.1). Catalysed by ribonucleoside-diphosphate reductase subunit M1: 127716728; ribonucleoside-diphosphate reductase subunit M2: 127712336.
Step 4: dGDP <=> dGTP. ATP + dGDP <=> ADP + dGTP (R01857, EC 2.7.4.6). Catalysed by nucleoside-diphosphate kinase: 127726221, 127737942, 127738619; adenylate/nucleoside-diphosphate kinase: 127725428.
Step 5: New starting compound: CDP <=> dCDP. dCDP + Thioredoxin disulfide + H2O <=> Thioredoxin + CDP (R02024, EC 1.17.4.1). Catalysed by ribonucleoside-diphosphate reductase subunit M1: 127716728; ribonucleoside-diphosphate reductase subunit M2: 127712336.
Step 6: dCDP <=> dCTP. ATP + dCDP <=> ADP + dCTP (R02326, EC 2.7.4.6). Catalysed by nucleoside-diphosphate kinase: 127726221, 127737942, 127738619; adenylate/nucleoside-diphosphate kinase: 127725428.
Step 7: New starting compound: UDP <=> dUDP. dUDP + Thioredoxin disulfide + H2O <=> Thioredoxin + UDP (R02018, EC 1.17.4.1). Catalysed by ribonucleoside-diphosphate reductase subunit M1: 127716728; ribonucleoside-diphosphate reductase subunit M2: 127712336.
Step 8: dUDP <=> dUTP. ATP + dUDP <=> ADP + dUTP (R02331, EC 2.7.4.6). Catalysed by nucleoside-diphosphate kinase: 127726221, 127737942, 127738619; adenylate/nucleoside-diphosphate kinase: 127725428.

Citrate cycle, first carbon oxidation, oxaloacetate => 2-oxoglutarate (module M00010, complete in this genome)
Step 1: Oxaloacetate + Acetyl-CoA <=> Citrate. Citrate + CoA <=> Acetyl-CoA + H2O + Oxaloacetate (R00351, EC 2.3.3.1). Catalysed by citrate synthase: 127730479.
Step 2: Citrate <=> Isocitrate. Citrate <=> cis-Aconitate + H2O (R01325, EC 4.2.1.3). Catalysed by aconitate hydratase: 127709347, 127721822. Then: Isocitrate <=> cis-Aconitate + H2O (R01900, EC 4.2.1.3). Catalysed by aconitate hydratase: 127709347, 127721822. Alternatively: Citrate <=> Isocitrate (R01324, EC 4.2.1.3). Catalysed by aconitate hydratase: 127709347, 127721822.
Step 3: Isocitrate <=> 2-Oxoglutarate. Isocitrate + NADP+ <=> Oxalosuccinate + NADPH + H+ (R01899, EC 1.1.1.42). Catalysed by isocitrate dehydrogenase: 127704620, 127723310. Then: Oxalosuccinate <=> 2-Oxoglutarate + CO2 (R00268, EC 1.1.1.42). Catalysed by isocitrate dehydrogenase: 127704620, 127723310. Alternatively: Isocitrate + NADP+ <=> 2-Oxoglutarate + CO2 + NADPH + H+ (R00267, EC 1.1.1.42). Catalysed by isocitrate dehydrogenase: 127704620, 127723310. Alternatively: Isocitrate + NAD+ <=> 2-Oxoglutarate + CO2 + NADH + H+ (R00709, EC 1.1.1.41). Catalysed by isocitrate dehydrogenase (NAD+): 127727197, 127728106, 127734550.

Heparan sulfate degradation (module M00078, complete in this genome)
Step 1: Heparan sulfate <=> (GlcA)2 (GlcN)1 (GlcNAc)1 (LIdoA)1 (S)4. Heparan sulfate + H2O <=> Heparan sulfate + G13034 (R07811, EC 3.2.1.166). Catalysed by heparanase: 127736096, 127736098.
Step 2: (GlcA)2 (GlcN)1 (GlcNAc)1 (LIdoA)1 (S)4 <=> (GlcA)2 (GlcN)1 (GlcNAc)1 (LIdoA)1 (S)3. G13034 + H2O <=> G13035 + Sulfate (R07812, EC 3.1.6.13). Catalysed by iduronate 2-sulfatase: 127726232.
Step 3: (GlcA)2 (GlcN)1 (GlcNAc)1 (LIdoA)1 (S)3 <=> (GlcA)2 (GlcN)1 (GlcNAc)1 (S)3. G13035 + H2O <=> G13036 + L-Iduronic acid (R07813, EC 3.2.1.76). Catalysed by L-iduronidase: 127720295.
Step 4: (GlcA)2 (GlcN)1 (GlcNAc)1 (S)3 <=> (GlcA)2 (GlcN)1 (GlcNAc)1 (S)2. G13036 + H2O <=> G13037 + Sulfate (R07814, EC 3.10.1.1). Catalysed by N-sulfoglucosamine sulfohydrolase: 127709128.
Step 5: (GlcA)2 (GlcN)1 (GlcNAc)1 (S)2 <=> (GlcA)2 (GlcNAc)2 (S)2. Acetyl-CoA + G13037 <=> CoA + G13038 (R07815, EC 2.3.1.78). Catalysed by heparan-alpha-glucosaminide N-acetyltransferase: 127707712, 127709544, 127731180.
Step 6: (GlcA)2 (GlcNAc)2 (S)2 <=> (GlcA)2 (GlcNAc)1 (S)2. G13038 + H2O <=> G13039 + N-Acetyl-D-glucosamine (R07816, EC 3.2.1.50). Catalysed by alpha-N-acetylglucosaminidase: 127728646, 127728651.
Step 7: (GlcA)2 (GlcNAc)1 (S)2 <=> (GlcA)2 (GlcNAc)1 (S)1. Reaction R07817. No gene is listed for this step.
Step 8: (GlcA)2 (GlcNAc)1 (S)1 <=> (GlcA)1 (GlcNAc)1 (S)1. G13040 + H2O <=> G09660 + D-Glucuronate (R07818, EC 3.2.1.31). Catalysed by beta-glucuronidase: 127711058, 127712220.
Step 9: (GlcA)1 (GlcNAc)1 (S)1 <=> (GlcA)1 (GlcNAc)1. G09660 + H2O <=> G02632 + Sulfate (R07819, EC 3.1.6.14). Catalysed by N-acetylglucosamine-6-sulfatase: 127704720.

beta-Oxidation, peroxisome, VLCFA (module M00861, complete in this genome)
Step 1: (6Z,9Z,12Z,15Z,18Z,21Z)-Tetracosahexaenoyl-CoA => (2E,6Z,9Z,12Z,15Z,18Z,21Z)-Tetracosaheptaenoyl-CoA. (6Z,9Z,12Z,15Z,18Z,21Z)-Tetracosahexaenoyl-CoA + Oxygen <=> (2E,6Z,9Z,12Z,15Z,18Z,21Z)-Tetracosaheptaenoyl-CoA + Hydrogen peroxide (R07934, EC 1.3.3.6). Catalysed by acyl-CoA oxidase: 127717906, 127719760, 127723126, 127725159, 127725595, 127726048, 127736747.
Step 2: (2E,6Z,9Z,12Z,15Z,18Z,21Z)-Tetracosaheptaenoyl-CoA => (3R,6Z,9Z,12Z,15Z,18Z,21Z)-3-Hydroxytetracosahexaenoyl-CoA. (3R,6Z,9Z,12Z,15Z,18Z,21Z)-3-Hydroxytetracosahexaenoyl-CoA <=> (2E,6Z,9Z,12Z,15Z,18Z,21Z)-Tetracosaheptaenoyl-CoA + H2O (R07935, EC 4.2.1.119). Catalysed by (3R)-3-hydroxyacyl-CoA dehydrogenase / 3a,7a,12a-trihydroxy-5b-cholest-24-enoyl-CoA hydratase / enoyl-CoA hydratase 2: 127733788.
Step 3: (3R,6Z,9Z,12Z,15Z,18Z,21Z)-3-Hydroxytetracosahexaenoyl-CoA => (6Z,9Z,12Z,15Z,18Z,21Z)-3-Oxotetracosahexaenoyl-CoA. (3R,6Z,9Z,12Z,15Z,18Z,21Z)-3-Hydroxytetracosahexaenoyl-CoA + NAD+ <=> (6Z,9Z,12Z,15Z,18Z,21Z)-3-Oxotetracosahexaenoyl-CoA + NADH + H+ (R07936, EC 1.1.1.-). Catalysed by (3R)-3-hydroxyacyl-CoA dehydrogenase / 3a,7a,12a-trihydroxy-5b-cholest-24-enoyl-CoA hydratase / enoyl-CoA hydratase 2: 127733788.
Step 4: (6Z,9Z,12Z,15Z,18Z,21Z)-3-Oxotetracosahexaenoyl-CoA => (4Z,7Z,10Z,13Z,16Z,19Z)-Docosahexaenoyl-CoA. (4Z,7Z,10Z,13Z,16Z,19Z)-Docosahexaenoyl-CoA + Acetyl-CoA <=> CoA + (6Z,9Z,12Z,15Z,18Z,21Z)-3-Oxotetracosahexaenoyl-CoA (R07937, EC 2.3.1.16, 2.3.1.176). Catalysed by acetyl-CoA acyltransferase 1: 127730481; sterol carrier protein 2: 127701271, 127731664.
Step 5: New starting compound: (6Z,9Z,12Z,15Z,18Z)-Tetracosapentaenoyl-CoA => (2E,6Z,9Z,12Z,15Z,18Z)-Tetracosahexaenoyl-CoA. (6Z,9Z,12Z,15Z,18Z)-Tetracosapentaenoyl-CoA + Oxygen <=> (2E,6Z,9Z,12Z,15Z,18Z)-Tetracosahexaenoyl-CoA + Hydrogen peroxide (R07950, EC 1.3.3.6). Catalysed by acyl-CoA oxidase: 127717906, 127719760, 127723126, 127725159, 127725595, 127726048, 127736747.
Step 6: (2E,6Z,9Z,12Z,15Z,18Z)-Tetracosahexaenoyl-CoA => (3R,6Z,9Z,12Z,15Z,18Z)-3-Hydroxytetracosapentaenoyl-CoA. (3R,6Z,9Z,12Z,15Z,18Z)-3-Hydroxytetracosapentaenoyl-CoA <=> (2E,6Z,9Z,12Z,15Z,18Z)-Tetracosahexaenoyl-CoA + H2O (R07951, EC 4.2.1.119). Catalysed by (3R)-3-hydroxyacyl-CoA dehydrogenase / 3a,7a,12a-trihydroxy-5b-cholest-24-enoyl-CoA hydratase / enoyl-CoA hydratase 2: 127733788.
Step 7: (3R,6Z,9Z,12Z,15Z,18Z)-3-Hydroxytetracosapentaenoyl-CoA => (6Z,9Z,12Z,15Z,18Z)-3-Oxotetracosapentaenoyl-CoA. (3R,6Z,9Z,12Z,15Z,18Z)-3-Hydroxytetracosapentaenoyl-CoA + NAD+ <=> (6Z,9Z,12Z,15Z,18Z)-3-Oxotetracosapentaenoyl-CoA + NADH + H+ (R07952, EC 1.1.1.-). Catalysed by (3R)-3-hydroxyacyl-CoA dehydrogenase / 3a,7a,12a-trihydroxy-5b-cholest-24-enoyl-CoA hydratase / enoyl-CoA hydratase 2: 127733788.
Step 8: (6Z,9Z,12Z,15Z,18Z)-3-Oxotetracosapentaenoyl-CoA => (4Z,7Z,10Z,13Z,16Z)-Docosapentaenoyl-CoA. (4Z,7Z,10Z,13Z,16Z)-Docosapentaenoyl-CoA + Acetyl-CoA <=> CoA + (6Z,9Z,12Z,15Z,18Z)-3-Oxotetracosapentaenoyl-CoA (R07953, EC 2.3.1.16, 2.3.1.176). Catalysed by acetyl-CoA acyltransferase 1: 127730481; sterol carrier protein 2: 127701271, 127731664.

Ubiquinone biosynthesis, eukaryotes, 4-hydroxybenzoate + polyprenyl-PP => ubiquinone (module M00128, complete in this genome)
Step 1: 4-Hydroxybenzoate + all-trans-Polyprenyl diphosphate <=> 4-Hydroxy-3-polyprenylbenzoate. all-trans-Polyprenyl diphosphate + 4-Hydroxybenzoate <=> 4-Hydroxy-3-polyprenylbenzoate + Diphosphate (R05000, EC 2.5.1.39). Catalysed by 4-hydroxybenzoate polyprenyltransferase: 127705705.
Step 2: 4-Hydroxy-3-polyprenylbenzoate <=> 3,4-Dihydroxy-5-polyprenylbenzoate. 4-Hydroxy-3-polyprenylbenzoate + 2 Reduced [2Fe-2S] ferredoxin + Oxygen + 2 H+ <=> 3,4-Dihydroxy-5-polyprenylbenzoate + 2 Oxidized [2Fe-2S] ferredoxin + H2O (R08770, EC 1.14.15.45). Catalysed by 4-hydroxy-3-polyprenylbenzoate 5-hydroxylase / 2-methoxy-6-polyprenylphenol 4-hydroxylase: 127738104.
Step 3: 3,4-Dihydroxy-5-polyprenylbenzoate <=> 3-Methoxy-4-hydroxy-5-polyprenylbenzoate. 3,4-Dihydroxy-5-polyprenylbenzoate + S-Adenosyl-L-methionine <=> 3-Methoxy-4-hydroxy-5-polyprenylbenzoate + S-Adenosyl-L-homocysteine (R08771, EC 2.1.1.114). Catalysed by polyprenyldihydroxybenzoate methyltransferase / 3-demethylubiquinol 3-O-methyltransferase: 127724301.
Step 4: 3-Methoxy-4-hydroxy-5-polyprenylbenzoate <=> 2-Polyprenyl-6-methoxyphenol. 3-Methoxy-4-hydroxy-5-polyprenylbenzoate <=> 2-Polyprenyl-6-methoxyphenol + CO2 (R08772, EC 4.1.1.130). Catalysed by 4-hydroxy-3-methoxy-5-polyprenylbenzoate decarboxylase: 127720443.
Step 5: 2-Polyprenyl-6-methoxyphenol <=> 2-Methoxy-6-all-trans-polyprenyl-1,4-benzoquinol. 2-Polyprenyl-6-methoxyphenol + 2 Reduced [2Fe-2S] ferredoxin + Oxygen + 2 H+ <=> 2-Methoxy-6-all-trans-polyprenyl-1,4-benzoquinol + 2 Oxidized [2Fe-2S] ferredoxin + H2O (R13426, EC 1.14.15.46). Catalysed by 4-hydroxy-3-polyprenylbenzoate 5-hydroxylase / 2-methoxy-6-polyprenylphenol 4-hydroxylase: 127738104.
Step 6: 2-Methoxy-6-all-trans-polyprenyl-1,4-benzoquinol <=> 5-Methoxy-2-methyl-3-(all-trans-polyprenyl)benzene-1,4-diol. S-Adenosyl-L-methionine + 2-Methoxy-6-all-trans-polyprenyl-1,4-benzoquinol <=> S-Adenosyl-L-homocysteine + 5-Methoxy-2-methyl-3-(all-trans-polyprenyl)benzene-1,4-diol (R09737, EC 2.1.1.201). Catalysed by 2-methoxy-6-polyprenyl-1,4-benzoquinol methylase: 127711430.
Step 7: 5-Methoxy-2-methyl-3-(all-trans-polyprenyl)benzene-1,4-diol => 2-Polyprenyl-3-methyl-6-methoxy-1,4-benzoquinone. Reaction R13456. No gene is listed for this step.
Step 8: 2-Polyprenyl-3-methyl-6-methoxy-1,4-benzoquinone <=> 2-Polyprenyl-3-methyl-5-hydroxy-6-methoxy-1,4-benzoquinone. 2-Polyprenyl-3-methyl-6-methoxy-1,4-benzoquinone + NADH + Oxygen <=> 2-Polyprenyl-3-methyl-5-hydroxy-6-methoxy-1,4-benzoquinone + NAD+ + H2O (R13408, EC 1.14.13.253). Catalysed by 3-demethoxyubiquinone 3-hydroxylase (NADH): 127709306.
Step 9: 2-Polyprenyl-3-methyl-5-hydroxy-6-methoxy-1,4-benzoquinone <=> Ubiquinone. 2-Polyprenyl-3-methyl-5-hydroxy-6-methoxy-1,4-benzoquinone + S-Adenosyl-L-methionine <=> Ubiquinone + S-Adenosyl-L-homocysteine (R08781, EC 2.1.1.64). Catalysed by polyprenyldihydroxybenzoate methyltransferase / 3-demethylubiquinol 3-O-methyltransferase: 127724301.

C5 isoprenoid biosynthesis, mevalonate pathway (module M00095, complete in this genome)
Step 1: Acetyl-CoA <=> Acetoacetyl-CoA. Reaction R00238 (127726554, 127704410, 127698845, 127730481), as in step 28 of module M00087.
Step 2: Acetoacetyl-CoA + Acetyl-CoA <=> (S)-3-Hydroxy-3-methylglutaryl-CoA. (S)-3-Hydroxy-3-methylglutaryl-CoA + CoA <=> Acetyl-CoA + H2O + Acetoacetyl-CoA (R01978, EC 2.3.3.10). Catalysed by hydroxymethylglutaryl-CoA synthase: 127702265.
Step 3: (S)-3-Hydroxy-3-methylglutaryl-CoA <=> (R)-Mevalonate. (R)-Mevalonate + CoA + 2 NADP+ <=> (S)-3-Hydroxy-3-methylglutaryl-CoA + 2 NADPH + 2 H+ (R02082, EC 1.1.1.34). Catalysed by hydroxymethylglutaryl-CoA reductase (NADPH): 127734329.
Step 4: (R)-Mevalonate <=> (R)-5-Phosphomevalonate. ATP + (R)-Mevalonate <=> ADP + (R)-5-Phosphomevalonate (R02245, EC 2.7.1.36). Catalysed by mevalonate kinase: 127711562.
Step 5: (R)-5-Phosphomevalonate <=> (R)-5-Diphosphomevalonate. ATP + (R)-5-Phosphomevalonate <=> ADP + (R)-5-Diphosphomevalonate (R03245, EC 2.7.4.2). Catalysed by phosphomevalonate kinase: 127734223.
Step 6: (R)-5-Diphosphomevalonate <=> Isopentenyl diphosphate. ATP + (R)-5-Diphosphomevalonate <=> ADP + Orthophosphate + Isopentenyl diphosphate + CO2 (R01121, EC 4.1.1.33). Catalysed by diphosphomevalonate decarboxylase: 127702254.
Step 7: Isopentenyl diphosphate <=> Dimethylallyl diphosphate (R01123, EC 5.3.3.2). Catalysed by isopentenyl-diphosphate Delta-isomerase: 127728476.

Purine degradation, xanthine => urea (module M00546, complete in this genome)
Step 1: Xanthine <=> Urate. Reaction R02103 (127699183, 127699208, 127729338), as in step 7 of module M00958. Alternatively: Reaction R02107 (127699183, 127699208, 127729338), as in step 7 of module M00958.
Step 2: Urate <=> 5-Hydroxyisourate. Urate + Oxygen + H2O <=> 5-Hydroxyisourate + Hydrogen peroxide (R02106, EC 1.7.3.3). Catalysed by urate oxidase: 127729973.
Step 3: 5-Hydroxyisourate <=> 5-Hydroxy-2-oxo-4-ureido-2,5-dihydro-1H-imidazole-5-carboxylate. 5-Hydroxyisourate + H2O <=> 5-Hydroxy-2-oxo-4-ureido-2,5-dihydro-1H-imidazole-5-carboxylate (R06601, EC 3.5.2.17). Catalysed by 5-hydroxyisourate hydrolase: 127716316.
Step 4: 5-Hydroxy-2-oxo-4-ureido-2,5-dihydro-1H-imidazole-5-carboxylate <=> (S)-Allantoin. 5-Hydroxy-2-oxo-4-ureido-2,5-dihydro-1H-imidazole-5-carboxylate <=> (S)-Allantoin + CO2 (R06604, EC 4.1.1.97). Catalysed by 2-oxo-4-hydroxy-4-carboxy-5-ureidoimidazoline decarboxylase: 127714634.
Step 5: (S)-Allantoin <=> Allantoate. (S)-Allantoin + H2O <=> Allantoate (R02425, EC 3.5.2.5). Catalysed by allantoinase: 127720308.
Step 6: Allantoate <=> Urea. Allantoate + H2O <=> (S)-Ureidoglycolate + Urea (R02422, EC 3.5.3.4). Catalysed by allantoicase: 127735689.

Pyrimidine degradation, uracil => beta-alanine, thymine => 3-aminoisobutanoate (module M00046, complete in this genome)
Step 1: Uracil <=> 5,6-Dihydrouracil. 5,6-Dihydrouracil + NADP+ <=> Uracil + NADPH + H+ (R00978, EC 1.3.1.2). Catalysed by dihydropyrimidine dehydrogenase (NADP+): 127726179.
Step 2: 5,6-Dihydrouracil <=> 3-Ureidopropionate. 5,6-Dihydrouracil + H2O <=> 3-Ureidopropionate (R02269, EC 3.5.2.2). Catalysed by dihydropyrimidinase: 127705237.
Step 3: 3-Ureidopropionate <=> beta-Alanine. 3-Ureidopropionate + H2O <=> beta-Alanine + CO2 + Ammonia (R00905, EC 3.5.1.6). Catalysed by beta-ureidopropionase: 127736785.
Step 4: New starting compound: Thymine <=> (R)-5,6-Dihydrothymine. (R)-5,6-Dihydrothymine + NADP+ <=> Thymine + NADPH + H+ (R01415, EC 1.3.1.2). Catalysed by dihydropyrimidine dehydrogenase (NADP+): 127726179.
Step 5: (R)-5,6-Dihydrothymine <=> (R)-3-Ureidoisobutyrate. (R)-5,6-Dihydrothymine + H2O <=> (R)-3-Ureidoisobutyrate (R03055, EC 3.5.2.2). Catalysed by dihydropyrimidinase: 127705237.
Step 6: (R)-3-Ureidoisobutyrate <=> (R)-3-Amino-2-methylpropanoate. (R)-3-Ureidoisobutyrate + H2O <=> (R)-3-Amino-2-methylpropanoate + CO2 + Ammonia (R04666, EC 3.5.1.6). Catalysed by beta-ureidopropionase: 127736785.

Pyrimidine deoxyribonucleotide biosynthesis, UDP => dTTP (module M00938, complete in this genome)
Step 1: UDP <=> dUDP. Reaction R02018 (127716728, 127712336), as in step 7 of module M00053.
Step 2: dUDP <=> dUTP. Reaction R02331 (127726221, 127737942, 127738619, 127725428), as in step 8 of module M00053.
Step 3: dUTP <=> dUMP. dUTP + H2O <=> dUMP + Diphosphate (R02100, EC 3.6.1.23). Catalysed by dUTP diphosphatase: 127732543.
Step 4: dUMP <=> dTMP. dUMP + 5,10-Methylenetetrahydrofolate <=> Dihydrofolate + dTMP (R02101, EC 2.1.1.45). Catalysed by thymidylate synthase: 127706062.
Step 5: dTMP <=> dTDP. ATP + dTMP <=> ADP + dTDP (R02094, EC 2.7.4.9). Catalysed by dTMP kinase: 127738418.
Step 6: dTDP <=> dTTP. ATP + dTDP <=> ADP + dTTP (R02093, EC 2.7.4.6). Catalysed by nucleoside-diphosphate kinase: 127726221, 127737942, 127738619; adenylate/nucleoside-diphosphate kinase: 127725428.

Guanine ribonucleotide biosynthesis, IMP => GDP,GTP (module M00050, complete in this genome)
Step 1: IMP <=> Xanthosine 5'-phosphate. IMP + NAD+ + H2O <=> Xanthosine 5'-phosphate + NADH + H+ (R01130, EC 1.1.1.205). Catalysed by IMP dehydrogenase: 127726920.
Step 2: Xanthosine 5'-phosphate <=> GMP. ATP + Xanthosine 5'-phosphate + Ammonia <=> AMP + Diphosphate + GMP (R01230, EC 6.3.5.2). Catalysed by GMP synthase (glutamine-hydrolysing): 127720303. Alternatively: ATP + Xanthosine 5'-phosphate + L-Glutamine + H2O <=> AMP + Diphosphate + GMP + L-Glutamate (R01231, EC 6.3.5.2). Catalysed by GMP synthase (glutamine-hydrolysing): 127720303.
Step 3: GMP <=> GDP. ATP + GMP <=> ADP + GDP (R00332, EC 2.7.4.8). Catalysed by guanylate kinase: 127718414.
Step 4: GDP <=> GTP. ATP + GDP <=> ADP + GTP (R00330, EC 2.7.4.6). Catalysed by nucleoside-diphosphate kinase: 127726221, 127737942, 127738619; adenylate/nucleoside-diphosphate kinase: 127725428.

C1-unit interconversion, eukaryotes (module M00141, complete in this genome)
Step 1: Tetrahydrofolate <=> 5,10-Methylenetetrahydrofolate. 5,10-Methylenetetrahydrofolate + Glycine + H2O <=> Tetrahydrofolate + L-Serine (R00945, EC 2.1.2.1). Catalysed by glycine hydroxymethyltransferase: 127708574, 127728207.
Step 2: 5,10-Methylenetetrahydrofolate <=> 5,10-Methenyltetrahydrofolate. 5,10-Methylenetetrahydrofolate + NADP+ <=> 5,10-Methenyltetrahydrofolate + NADPH (R01220, EC 1.5.1.5). Catalysed by methylenetetrahydrofolate dehydrogenase (NADP+) / methenyltetrahydrofolate cyclohydrolase / formyltetrahydrofolate synthetase: 127732714. Alternatively: 5,10-Methylenetetrahydrofolate + NAD+ <=> 5,10-Methenyltetrahydrofolate + NADH (R01218, EC 1.5.1.15). Catalysed by methylenetetrahydrofolate dehydrogenase(NAD+) / 5,10-methenyltetrahydrofolate cyclohydrolase: 127707629.
Step 3: 5,10-Methenyltetrahydrofolate <=> 10-Formyltetrahydrofolate. 5,10-Methenyltetrahydrofolate + H2O <=> 10-Formyltetrahydrofolate + H+ (R01655, EC 3.5.4.9). Catalysed by methylenetetrahydrofolate dehydrogenase (NADP+) / methenyltetrahydrofolate cyclohydrolase / formyltetrahydrofolate synthetase: 127732714; methylenetetrahydrofolate dehydrogenase(NAD+) / 5,10-methenyltetrahydrofolate cyclohydrolase: 127707629.
Step 4: 10-Formyltetrahydrofolate <=> Tetrahydrofolate. Tetrahydrofolate + Formate + ATP <=> ADP + Orthophosphate + 10-Formyltetrahydrofolate (R00943, EC 6.3.4.3). Catalysed by methylenetetrahydrofolate dehydrogenase (NADP+) / methenyltetrahydrofolate cyclohydrolase / formyltetrahydrofolate synthetase: 127732714.

Tyrosine degradation, tyrosine => homogentisate (module M00044, complete in this genome)
Step 1: L-Tyrosine <=> 3-(4-Hydroxyphenyl)pyruvate. L-Tyrosine + 2-Oxoglutarate <=> 3-(4-Hydroxyphenyl)pyruvate + L-Glutamate (R00734, EC 2.6.1.1, 2.6.1.5). Catalysed by tyrosine aminotransferase: 127702145; aspartate aminotransferase, cytoplasmic: 127733147; aspartate aminotransferase, mitochondrial: 127700478.
Step 2: 3-(4-Hydroxyphenyl)pyruvate <=> Homogentisate. 3-(4-Hydroxyphenyl)pyruvate + Oxygen <=> Homogentisate + CO2 (R02521, EC 1.13.11.27). Catalysed by 4-hydroxyphenylpyruvate dioxygenase: 127711810.
Step 3: Homogentisate <=> 4-Maleylacetoacetate. Homogentisate + Oxygen <=> 4-Maleylacetoacetate (R02519, EC 1.13.11.5). Catalysed by homogentisate 1,2-dioxygenase: 127724191.
Step 4: 4-Maleylacetoacetate <=> 4-Fumarylacetoacetate (R03181, EC 5.2.1.2). Catalysed by maleylacetoacetate isomerase: 127698358, 127698360.
Step 5: 4-Fumarylacetoacetate <=> Acetoacetate + Fumarate. Acetoacetate + Fumarate <=> 4-Fumarylacetoacetate + H2O (R01364, EC 3.7.1.2). Catalysed by fumarylacetoacetase: 127721710.

Coenzyme A biosynthesis, pantothenate => CoA (module M00120, complete in this genome)
Step 1: Pantothenate <=> D-4'-Phosphopantothenate. ATP + Pantothenate <=> ADP + D-4'-Phosphopantothenate (R03018, EC 2.7.1.33). Catalysed by type II pantothenate kinase: 127734849.
